De Novo Triacylglycerol Biosynthesis TG(22:1(13Z)/20:3(5Z,8Z,11Z)/18:4(6Z,9Z,12Z,15Z)) (PW157775)

Organism: Bos taurus
Category: Metabolic
Propagated by homology from PW024451

Summary:
A triglyceride (TG, triacylglycerol, TAG, or triacylglyceride) is an ester derived from glycerol and three fatty acids. Triglycerides are the main constituents of body fat in humans and other animals, as well as vegetable fat. They are also present in the blood to enable the bidirectional transference of adipose fat and blood glucose from the liver, and are a major component of human skin oils. (Wikipedia) De novo biosynthesis of triglycerides is also known as the phosphatidic acid pathway, and it is mainly associated with the liver and adipose tissue. All membrane-localized enzymes are coloured dark green in the image. First, dihydroxyacetone phosphate (or glycerone phosphate) from glycolysis is used by the cytosolic enzyme glycerol-3-phosphate dehydrogenase [NAD(+)] to synthesize sn-glycerol 3-phosphate. Second, the mitochondrial outer membrane enzyme glycerol-3-phosphate acyltransferase esterifies an acyl-group to the sn-1 position of sn-glycerol 3-phosphate to form 1-acyl-sn-glycerol 3-phosphate (lysophosphatidic acid or LPA). The next three steps are localized to the endoplasmic reticulum membrane. The enzyme 1-acyl-sn-glycerol-3-phosphate acyltransferase converts LPA into phosphatidic acid (1,2-diacyl-sn-glycerol 3-phosphate) by esterifying an acyl-group to the sn-2 position of the glycerol backbone. Next, magnesium-dependent phosphatidate phosphatase catalyzes the conversion of phosphatidic acid into diacylglycerol. Last, the enzyme diacylglycerol O-acyltransferase synthesizes triacylglycerol from diacylglycerol and a fatty acyl-CoA.

Proteins:
Glycerol-3-phosphate dehydrogenase [NAD(+)], cytoplasmic (GPD1, Q5EA88)

Metabolites:
Coenzyme A; DG(22:1(13Z)/20:3(5Z,8Z,11Z)/0:0); Dihydroxyacetone phosphate; Erucoyl-CoA; Glycerol 3-phosphate; Hydrogen Ion; LysoPA(22:1(13Z)/0:0); Meadoyl-CoA; NAD; NADH; PA(22:1(13Z)/20:3(5Z,8Z,11Z)); Phosphate; Stearidonoyl-CoA; TG(22:1(13Z)/20:3(5Z,8Z,11Z)/18:4(6Z,9Z,12Z,15Z)); Water

Reactions among these elements:
1. Dihydroxyacetone phosphate + NADH => Glycerol 3-phosphate + NAD; enzyme: Glycerol-3-phosphate dehydrogenase [NAD(+)], cytoplasmic (GPD1)
2. Erucoyl-CoA + Glycerol 3-phosphate => Coenzyme A + LysoPA(22:1(13Z)/0:0); enzyme: Glycerol-3-phosphate acyltransferase (GNPAT)
3. LysoPA(22:1(13Z)/0:0) + Meadoyl-CoA => Coenzyme A + PA(22:1(13Z)/20:3(5Z,8Z,11Z)); enzyme: 1-Acyl-sn-glycerol-3-phosphate acyltransferase
4. PA(22:1(13Z)/20:3(5Z,8Z,11Z)) + Water => DG(22:1(13Z)/20:3(5Z,8Z,11Z)/0:0) + Phosphate; enzyme: Phosphatidate phosphatase
5. DG(22:1(13Z)/20:3(5Z,8Z,11Z)/0:0) + Stearidonoyl-CoA => TG(22:1(13Z)/20:3(5Z,8Z,11Z)/18:4(6Z,9Z,12Z,15Z)) + Coenzyme A; enzyme: Diacylglycerol O-acyltransferase